Oscillatoria-nigro-viridis (paromita98/RECONSTRUCTION-OF-GENOME-SCALE-METABOLIC-MODEL): chlorophyll a biosynthesis II
Organism: an organism or community that the file does not name
5 reactions and 2 genes.

reaction | equation | compartment | EC | gene rule | PMID
geranylgeranyl reductase | 3 H+ + 3 NADPH + Geranylgeranyl diphosphate => 3 NADP + Phytyl diphosphate | cytosol | 1.3.1.83 | NC_019729_1_6843848_6842673 | -
chlorophyllide-a:phytyl-diphosphate phytyltransferase | H+ + Phytyl diphosphate + Chlorophyllide <=> PPi + Chlorophyll a | cytosol | 2.5.1.62 | NC_019729_1_935951_936886 | -
chlorophyllide-b:phytyl-diphosphate phytyltransferase | Phytyl diphosphate + Chlorophyllide b <=> PPi + H+ + Chlorophyll b | cytosol | 2.5.1.62 | NC_019729_1_935951_936886 | -
chlorophyllide-a:NADP+ oxidoreductase | H+ + NADPH + Divinyl chlorophyllide a => NADP + Chlorophyllide | cytosol | 1.3.1.75 | - | -
chlorophyllide-a:NADP+ oxidoreductase | H+ + NADPH + Divinylprotochlorophyllide => NADP + Protochlorophyllide | cytosol | 1.3.1.75 | - | -